FuL1_transposed_filled_constrained (YahyaFarooqi/AntiGEM): Cell Envelope Biosynthesis
Organism: Bacillus subtilis subsp. subtilis str. 168
17 reactions and 18 genes.
The model file names no subsystems; reactions are grouped by the subsystem or pathway that their identifiers have in BiGG, VMH, KEGG or MetaCyc, so a group may be only a fragment of its pathway.

1. D-alanine-D-alanine ligase (reversible), EC 6.3.2.4
   2 D-Alanine + ATP -> ADP + D-Alanyl-D-alanine + H+ + Phosphate  (cytosol)
   Genes: ddlA

2. UDP-N-acetylmuramoyl-L-alanyl-D-glutamyl-meso-2,6-diaminopimeloyl-D-alanyl-D-alanine synthetase, EC 6.3.2.10
   D-Alanyl-D-alanine + ATP + UDP-N-acetylmuramoyl-L-alanyl-D-gamma-glutamyl-meso-2,6-diaminopimelate -> ADP + H+ + Phosphate + UDP-N-acetylmuramoyl-L-alanyl-D-glutamyl-meso-2,6-diaminopimeloyl-D-alanyl-D-alanine  (cytosol)
   Genes: murF

3. Phospho-N-acetylmuramoyl-pentapeptide-transferase (meso-2,6-diaminopimelate), EC 2.7.8.13
   Undecaprenyl phosphate + UDP-N-acetylmuramoyl-L-alanyl-D-glutamyl-meso-2,6-diaminopimeloyl-D-alanyl-D-alanine -> Undecaprenyl-diphospho-N-acetylmuramoyl-L-alanyl-D-glutamyl-meso-2,6-diaminopimeloyl-D-alanyl-D-alanine + UMP  (cytosol)
   Genes: mraY

4. UDP-N-acetylglucosamine-N-acetylmuramyl-(pentapeptide)pyrophosphoryl-undecaprenol N-acetylglucosamine transferase, EC 2.4.1.227
   UDP-N-acetyl-D-glucosamine + Undecaprenyl-diphospho-N-acetylmuramoyl-L-alanyl-D-glutamyl-meso-2,6-diaminopimeloyl-D-alanyl-D-alanine -> H+ + Undecaprenyl-diphospho-N-acetylmuramoyl-(N-acetylglucosamine)-L-ala-D-glu-meso-2,6-diaminopimeloyl-D-ala-D-ala + UDP  (cytosol)
   Genes: murG

5. UTP-glucose-1-phosphate uridylyltransferase (irreversible), EC 2.7.7.9, 2.7.7.64
   D-Glucose 1-phosphate + H+ + UTP -> Diphosphate + UDPglucose  (cytosol)
   Genes: gtaB

6. Glutamine-fructose-6-phosphate transaminase, EC 2.6.1.16
   D-Fructose 6-phosphate + L-Glutamine -> D-Glucosamine 6-phosphate + L-Glutamate  (cytosol)
   Genes: glmS

7. Phosphoglucosamine mutase, EC 5.4.2.10
   D-Glucosamine 6-phosphate -> D-Glucosamine 1-phosphate  (cytosol)
   Genes: glmM

8. Glucosamine-1-phosphate N-acetyltransferase, EC 2.3.1.4, 2.3.1.157
   Acetyl-CoA + D-Glucosamine 1-phosphate -> N-Acetyl-D-glucosamine 1-phosphate + CoA + H+  (cytosol)
   Genes: glmU

9. UDP-N-acetylglucosamine diphosphorylase, EC 2.7.7.23
   N-Acetyl-D-glucosamine 1-phosphate + H+ + UTP -> Diphosphate + UDP-N-acetyl-D-glucosamine  (cytosol)
   Genes: glmU

10. UDP-N-acetylglucosamine 2-epimerase, EC 5.1.3.14
   UDP-N-acetyl-D-glucosamine -> UDP-N-acetyl-D-mannosamine  (cytosol)
   Genes: mnaA

11. UDP-N-acetylglucosamine 1-carboxyvinyltransferase, EC 2.5.1.7
   Phosphoenolpyruvate + UDP-N-acetyl-D-glucosamine -> Phosphate + UDP-N-acetyl-3-O-(1-carboxyvinyl)-D-glucosamine  (cytosol)
   Genes: murAA or murAB

12. UDP-N-acetylenolpyruvoylglucosamine reductase, EC 1.3.1.98
   H+ + NADPH + UDP-N-acetyl-3-O-(1-carboxyvinyl)-D-glucosamine -> NADP+ + UDP-N-acetylmuramate  (cytosol)
   Genes: murB

13. UDP-N-acetylmuramoyl-L-alanine synthetase, EC 6.3.2.8
   L-Alanine + ATP + UDP-N-acetylmuramate -> ADP + H+ + Phosphate + UDP-N-acetylmuramoyl-L-alanine  (cytosol)
   Genes: murC

14. UDP-N-acetylmuramoyl-L-alanyl-D-glutamate synthetase, EC 6.3.2.9
   ATP + D-Glutamate + UDP-N-acetylmuramoyl-L-alanine -> ADP + H+ + Phosphate + UDP-N-acetylmuramoyl-L-alanyl-D-glutamate  (cytosol)
   Genes: murD

15. UDP-N-acetylmuramoyl-L-alanyl-D-glutamyl-meso-2,6-diaminopimelate synthetase, EC 6.3.2.13
   Meso-2,6-Diaminoheptanedioate + ATP + UDP-N-acetylmuramoyl-L-alanyl-D-glutamate -> ADP + H+ + Phosphate + UDP-N-acetylmuramoyl-L-alanyl-D-gamma-glutamyl-meso-2,6-diaminopimelate  (cytosol)
   Genes: murE

16. Glutamate racemase, EC 5.1.1.3
   L-Glutamate -> D-Glutamate  (cytosol)
   Genes: murI or rcmE

17. Undecaprenyl-diphosphatase
   H2O + Undecaprenyl diphosphate -> H+ + Phosphate + Undecaprenyl phosphate  (cytosol)
   Genes: uppP

Genes: ddlA, glmU, gtaB, murI, rcmE, glmS, murE, mnaA, murG, murAA, murAB, murD, murC, murB, uppP, murF, mraY, glmM